Valine, leucine, and isoleucine metabolism in an organism or community that the file does not name
Subsystem of MegaModel for ASV00053 from 10 GCFs (ModelSEED/ProjectNotebooks), a genome-scale metabolic model of an organism or community that the file does not name. It holds 18 reactions and 12 genes.
The model file names no subsystems; reactions are grouped by the subsystem or pathway that their identifiers have in BiGG, VMH, KEGG or MetaCyc, so a group may be only a fragment of its pathway.

1. dihydroxy-acid dehydratase (2,3-dihydroxy-3-methylbutanoate) (DHAD1), EC 4.2.1.9
   (R)-2,3-Dihydroxy-3-methylbutanoate → 3-methyl-2-oxobutanoate + H2O  (cytosol)
   Genes: 1114965.3.94.peg

2. 3-methyl-2-oxobutanoate synthase (3MOBS), EC 2.3.3.13, 4.1.3.12
   3-Carboxy-3-hydroxy-4-methylpentanoate + CoA + H+ ⇌ Acetyl-CoA + 3-methyl-2-oxobutanoate + H2O  (cytosol)
   Genes: 1114965.3.926.peg

3. Valine Transaminase (VALTA), EC 2.6.1.42, 2.6.1.6
   L-valine + 2-Oxoglutarate ⇌ 3-methyl-2-oxobutanoate + L-glutamate  (cytosol)
   Genes: 1114965.3.937_18.peg

4. Isoleucine Transaminase (ILETA), EC 2.6.1.42
   L-isoleucine + 2-Oxoglutarate ⇌ 3-methyl-2-oxopentanoate + L-glutamate  (cytosol)
   Genes: 1114965.3.937_18.peg

5. Leucine Transaminase (LEUTA), EC 2.6.1.42, 2.6.1.6, 2.6.1.67
   2-Oxoglutarate + L-leucine ⇌ 4-methyl-2-oxopentanoate + L-glutamate  (cytosol)
   Genes: 1114965.3.937_18.peg

6. 3-isopropylmalate dehydrogenase (EC 1.1.1.85) (IPMDr)
   3-Carboxy-2-hydroxy-4-methylpentanoate + NAD+ ⇌ 3-Carboxy-4-methyl-2-oxopentanoate + H+ + NADH  (cytosol)
   Genes: 1114965.3.927.peg

7. 2-Oxo-4-methyl-3-carboxypentanoate decarboxylation (OMCDC), EC 1.1.1.85
   3-Carboxy-4-methyl-2-oxopentanoate + H+ → 4-methyl-2-oxopentanoate + CO2  (cytosol)

8. 3-isopropylmalate dehydratase (IPPMIa), EC 4.2.1.33
   3-Carboxy-2-hydroxy-4-methylpentanoate ⇌ 2-Isopropylmaleate + H2O  (cytosol)
   Genes: 1114965.3.929_15.peg or 1114965.3.930_16.peg

9. 2-isopropylmalate hydratase (IPPMIb), EC 4.2.1.33
   2-Isopropylmaleate + H2O ⇌ 3-Carboxy-3-hydroxy-4-methylpentanoate  (cytosol)
   Genes: 1114965.3.929_15.peg or 1114965.3.930_16.peg

10. ketol-acid reductoisomerase (2,3-dihydroxy-3-methylbutanoate) (KARA1), EC 1.1.1.86
   (R)-2,3-Dihydroxy-3-methylbutanoate + NADP+ ⇌ (S)-2-Acetolactate + H+ + NADPH  (cytosol)
   Genes: 1114965.3.494.peg

11. (S)-2-Acetolactate isomerase (ALACI), EC 5.4.99.3, 1.1.1.86
   (S)-2-Acetolactate ⇌ 2-Oxo-3-hydroxyisovalerate  (cytosol)
   Genes: 1114965.3.494.peg

12. ketol-acid reductoisomerase (2,3-dihydroxy-3-methylbutanoate) (KARA3), EC 1.1.1.86
   (R)-2,3-Dihydroxy-3-methylbutanoate + NADP+ ⇌ 2-Oxo-3-hydroxyisovalerate + H+ + NADPH  (cytosol)
   Genes: 1114965.3.494.peg

13. L-Threonine Deaminase (THRD_L), EC 4.3.1.19
   L-threonine → 2-Oxobutanoate + Ammonium  (cytosol)
   Genes: 1114965.3.495_1.peg

14. (S)-2-Aceto-2-hydroxybutanoate pyruvate-lyase (carboxylating) (ACHBPL), EC 2.2.1.6
   Hydroxy ethyl Thiamin diphosphate + 2-Oxobutanoate ⇌ Thiamine diphosphate + (S)-2-Aceto-2-hydroxybutanoate  (cytosol)
   Genes: 1114965.3.492_6.peg or 1114965.3.493_7.peg

15. (S)-2-Aceto-2-hydroxybutanoate isomerase (2AHBUTI), EC 1.1.1.86, 5.4.99.3
   (S)-2-Aceto-2-hydroxybutanoate ⇌ (R)-3-Hydroxy-3-methyl-2-oxopentanoate  (cytosol)
   Genes: SPAF_RS02705 or WP_003004157.1 or WP_003004157.1 or SPAF_RS02705

16. (R)-2,3-Dihydroxy-3-methylpentanoate:NADP+ oxidoreductase (23DHMPO), EC 1.1.1.86
   (R)-2,3-Dihydroxy-3-methylpentanoate + NADP+ ⇌ (R)-3-Hydroxy-3-methyl-2-oxopentanoate + H+ + NADPH  (cytosol)
   Genes: SPAF_RS02705 or WP_003004157.1 or SPAF_RS02705 or WP_003004157.1

17. ketol-acid reductoisomerase (2-Acetolactate) (KARA2), EC 1.1.1.86
   (S)-2-Aceto-2-hydroxybutanoate + H+ + NADPH ⇌ (R)-2,3-Dihydroxy-3-methylpentanoate + NADP+  (cytosol)
   Genes: 1114965.3.494.peg

18. Dihydroxy-acid dehydratase (2,3-dihydroxy-3-methylpentanoate) (DHAD2), EC 4.2.1.9
   (R)-2,3-Dihydroxy-3-methylpentanoate → 3-methyl-2-oxopentanoate + H2O  (cytosol)
   Genes: 1114965.3.94.peg